Cardiolipin Biosynthesis CL(14:0/22:5(7Z,10Z,13Z,16Z,19Z)/20:4(5Z,8Z,11Z,14Z)/20:5(5Z,8Z,11Z,14Z,17Z)) (PW222965)

Organism: Homo sapiens
Category: Metabolic

Reactions among these elements
1. Dihydroxyacetone phosphate + NADH => Glycerol 3-phosphate + NAD; enzyme: Glycerol-3-phosphate dehydrogenase [NAD(+)], cytoplasmic (GPD1)
2. CDP-DG(14:0/18:1(9Z)) + Glycerol 3-phosphate => PGP(14:0/18:1(9Z)) + Cytidine monophosphate; enzyme: CDP-diacylglycerol--glycerol-3-phosphate 3-phosphatidyltransferase, mitochondrial
3. Tetradecanoyl-CoA  + Glycerol 3-phosphate => Coenzyme A + LysoPA(14:0/0:0); enzyme: Glycerol-3-phosphate acyltransferase (GPAM), glycerol-3-phosphate acyltransferase
4. LysoPA(14:0/0:0) + Oleoyl-CoA => Coenzyme A + PA(14:0/18:1(9Z)); enzyme: 1-Acyl-sn-glycerol-3-phosphate acyltransferase epsilon

Proteins
Glycerol-3-phosphate dehydrogenase [NAD(+)], cytoplasmic (GPD1, P21695); 1-Acyl-sn-glycerol-3-phosphate acyltransferase epsilon (AGPAT5, Q9NUQ2); Phosphatidate cytidylyltransferase 2 (CDS2, O95674); CDP-diacylglycerol--glycerol-3-phosphate 3-phosphatidyltransferase, mitochondrial (PGS1, Q32NB8); Phosphatidylglycerophosphatase and protein-tyrosine phosphatase 1 (PTPMT1, Q8WUK0); Cardiolipin synthase (CRLS1, Q9UJA2); Glycerol-3-phosphate acyltransferase

Genes in the diagram
GPAM

Metabolites
CDP-DG(14:0/18:1(9Z)); Coenzyme A; Cytidine monophosphate; Cytidine triphosphate; Dihydroxyacetone phosphate; Glycerol 3-phosphate; Hydrogen Ion; LysoPA(14:0/0:0); NAD; NADH; Oleoyl-CoA; PA(14:0/18:1(9Z)); PG(16:0/16:0); PGP(14:0/18:1(9Z)); Phosphate; Pyrophosphate; Tetradecanoyl-CoA ; Water

Description
Cardiolipin (CL) is an important component of the inner mitochondrial membrane where it constitutes about 20% of the total lipid composition. It is essential for the optimal function of numerous enzymes that are involved in mitochondrial energy metabolism (Wikipedia). Cardiolipin biosynthesis occurs mainly in the mitochondria, but there also exists an alternative synthesis route for CDP-diacylglycerol that takes place in the endoplasmic reticulum. This second route may supplement this pathway. All membrane-localized enzymes are coloured dark green in the image. First, dihydroxyacetone phosphate (or glycerone phosphate) from glycolysis is used by the cytosolic enzyme glycerol-3-phosphate dehydrogenase [NAD(+)] to synthesize sn-glycerol 3-phosphate. Second, the mitochondrial outer membrane enzyme glycerol-3-phosphate acyltransferase esterifies an acyl-group to the sn-1 position of sn-glycerol 3-phosphate to form 1-acyl-sn-glycerol 3-phosphate (lysophosphatidic acid or LPA). Third, the enzyme 1-acyl-sn-glycerol-3-phosphate acyltransferase converts LPA into phosphatidic acid (PA or 1,2-diacyl-sn-glycerol 3-phosphate) by esterifying an acyl-group to the sn-2 position of the glycerol backbone. PA is then transferred to the inner mitochondrial membrane to continue cardiolipin synthesis. Fourth, magnesium-dependent phosphatidate cytidylyltransferase catalyzes the conversion of PA into CDP-diacylglycerol. Fifth, CDP-diacylglycerol--glycerol-3-phosphate 3-phosphatidyltransferase synthesizes phosphatidylglycerophosphate (PGP). Sixth, phosphatidylglycerophosphatase and protein-tyrosine phosphatase dephosphorylates PGP to form phosphatidylglycerol (PG). Last, cardiolipin synthase catalyzes the synthesis of cardiolipin by transferring a phosphatidyl group from a second CDP-diacylglycerol to PG. It requires a divalent metal cation cofactor.

References
PMID 16678169, PMID 21173190, PMID 22409430, PMID 18238778, PMID 16460752